iIT341 (SBRG/bigg_models), a genome-scale metabolic model of Helicobacter pylori 26695: subsystems with one or two reactions

1. 4HGLSD, EC 1.2.1, 1.2.1.88
   H2O + L-4-Hydroxyglutamate semialdehyde + NAD+ ⇌ NADH + 2 H+ + L-erythro-4-Hydroxyglutamate  (cytosol)
   Genes: HP0056
Subsystem: Glyoxylate Metabolism

1. Anthranilate synthase 2, EC 4.1.3.27
   chorismate + Ammonium → Pyruvate + H+ + Anthranilate + H2O  (cytosol)
   Genes: (HP1282) and (HP1281)
Subsystem: Chorismate Metabolism

1. L-asparaginase, EC 3.5.1.1, 3.5.1.38, 3.5.5.4
   L-Asparagine + H2O → Ammonium + L-Aspartate  (cytosol)
   Genes: HP0723
2. Asparagine synthetase, EC 6.3.1.1, 6.3.5.4
   L-Aspartate + ATP + Ammonium → L-Asparagine + AMP + Diphosphate + H+  (cytosol)
   Genes: HP0723
Subsystem: Asparagine Metabolism

1. Chorismate mutase, EC 5.4.99.5
   chorismate → Prephenate  (cytosol)
   Genes: HP0291
Subsystem: Phenylalanine biosynthesis

1. 6-phosphogluconate dehydratase, EC 4.2.1.12
   6-Phospho-D-gluconate → 2-Dehydro-3-deoxy-D-gluconate 6-phosphate + H2O  (cytosol)
   Genes: HP1100
2. 2-dehydro-3-deoxy-phosphogluconate aldolase, EC 4.1.2.14, 4.1.2.55
   2-Dehydro-3-deoxy-D-gluconate 6-phosphate → Pyruvate + Glyceraldehyde 3-phosphate  (cytosol)
   Genes: HP1099
Subsystem: Entner-Doudouroff Pathway

1. G5SADr
   L-Glutamate 5-semialdehyde ⇌ 1-Pyrroline-5-carboxylate + H2O + H+  (cytosol)
2. Pyrroline-5-carboxylate reductase, EC 1.5.1.2
   1-Pyrroline-5-carboxylate + NADPH + 2 H+ → L-Proline + NADP+  (cytosol)
   Genes: HP1158
Subsystem: Proline Biosynthesis

1. Glutamine synthetase, EC 6.3.1.2
   ATP + Ammonium + L-Glutamate → L-Glutamine + H+ + ADP + Phosphate  (cytosol)
   Genes: HP0512
Subsystem: Gln Biosynthesis

1. KARA1i
   H+ + (S)-2-Acetolactate + NADPH → (R)-2,3-Dihydroxy-3-methylbutanoate + NADP+  (cytosol)
   Genes: HP0330
Subsystem: Val Metabolism

1. KARA2i
   H+ + NADPH + (S)-2-Aceto-2-hydroxybutanoate → (R)-2,3-Dihydroxy-3-methylpentanoate + NADP+  (cytosol)
   Genes: HP0330
Subsystem: Ile Metabolism

1. Ribonucleoside-diphosphate reductase (GDP), EC 1.17.4.1
   Reduced thioredoxin + GDP → H2O + Oxidized thioredoxin + dGDP  (cytosol)
   Genes: (HP0680) and (HP0364)
2. Nucleoside-diphosphate kinase (ATP:dGDP), EC 2.7.4.6
   ATP + dGDP ⇌ ADP + dGTP  (cytosol)
   Genes: HP0198
Subsystem: dGTP Biosynthesis

1. Ribonucleoside-diphosphate reductase (UDP), EC 1.17.4.1
   Reduced thioredoxin + UDP → dUDP + H2O + Oxidized thioredoxin  (cytosol)
   Genes: (HP0680) and (HP0364)
2. Nucleoside-diphosphate kinase (ATP:dUDP), EC 2.7.4.6
   dUDP + ATP ⇌ ADP + dUTP  (cytosol)
   Genes: HP0198
Subsystem: dUTP Biosynthesis

1. Ribonucleoside-diphosphate reductase (CDP), EC 1.17.4.1
   CDP + Reduced thioredoxin → dCDP + H2O + Oxidized thioredoxin  (cytosol)
   Genes: (HP0680) and (HP0364)
2. Nucleoside-diphosphate kinase (ATP:dCDP), EC 2.7.4.6
   dCDP + ATP ⇌ ADP + dCTP  (cytosol)
   Genes: HP0198
Subsystem: dCTP Biosynthesis

1. Ribonucleoside-diphosphate reductase (ADP), EC 1.17.4.1
   Reduced thioredoxin + ADP → dADP + Oxidized thioredoxin + H2O  (cytosol)
   Genes: (HP0680) and (HP0364)
2. Nucleoside-diphosphate kinase (ATP:dADP), EC 2.7.4.6
   dADP + ATP ⇌ ADP + dATP  (cytosol)
   Genes: HP0198
Subsystem: dATP Biosynthesis

1. NO
   Superoxide anion + Nitric oxide → Nitrate  (cytosol)
Subsystem: Peroxynitrite

1. NTRARz
   Nitrate + Reduced thioredoxin → Nitrite + Oxidized thioredoxin + H2O  (cytosol)
   Genes: HP1563
Subsystem: Nitrite Metabolism

1. Purine-nucleoside phosphorylase (Xanthosine), EC 2.4.2.-, 2.4.2.1
   Phosphate + Xanthosine ⇌ alpha-D-Ribose 1-phosphate + Xanthine  (cytosol)
   Genes: HP1178
2. Xanthine phosphoribosyltransferase, EC 2.4.2.22, 2.4.2.8
   Xanthine + 5-Phospho-alpha-D-ribose 1-diphosphate → Xanthosine 5'-phosphate + Diphosphate  (cytosol)
   Genes: HP0735
Subsystem: Salvage pathway of XTP

1. L-serine deaminase, EC 4.3.1.15, 4.3.1.17, 4.3.1.19
   L-Serine → Pyruvate + Ammonium  (cytosol)
   Genes: HP0132
Subsystem: Serine Metabolism

1. Tyrosine transaminase, EC 2.6.1.1, 2.6.1.5, 2.6.1.57
   2-Oxoglutarate + L-Tyrosine ⇌ L-Glutamate + 3-(4-Hydroxyphenyl)pyruvate  (cytosol)
   Genes: HP0672
Subsystem: Tyrosine Biosynthesis